SRR9205571.asm1 (Gibbons-Lab/2021_microbiome_course_data): PHAs Metabolism
Organism: an organism or community that the file does not name
95 reactions and 3 genes.
The model file names no subsystems; reactions are grouped by the subsystem or pathway that their identifiers have in BiGG, VMH, KEGG or MetaCyc, so a group may be only a fragment of its pathway.

1. 3 Hydroxyacyl ACPCoA Transacylase (3HAACOAT80)
   (R)-3-Hydroxyoctanoyl-[acyl-carrier protein] + CoA <-> Acyl carrier protein + (R)-Hydroxyoctanoyl-CoA  (cytosol)
   MetaNetX MNXR94875

2. 3 hydroxyacyl Coa dehydratase   3R  3 hydroxyoctanoyl CoA (RECOAH3)
   (R)-Hydroxyoctanoyl-CoA <-> H2O + Trans-Oct-2-enoyl-CoA  (cytosol)
   Genes: k141_101_28

3. R hydroxy acyl CoA thioesterase  C80 (RHACOAE80)
   (R)-Hydroxyoctanoyl-CoA + H2O -> 3 hydroxyoctanoic acid + CoA + H+  (cytosol)

4. R 3 Hydroxyacid Acyl CoA Synthetase  C80 (ACSPHAC80)
   3 hydroxyoctanoic acid + ATP + CoA -> (R)-Hydroxyoctanoyl-CoA + AMP + Diphosphate  (cytosol)
   Genes: k141_62_12

5. 3R  3 Hydroxyacyl CoANADP oxidoreductase (RHACOAR80), EC 1.1.1.36
   3-Oxooctanoyl-CoA + H+ + NADPH <-> (R)-Hydroxyoctanoyl-CoA + NADP+  (cytosol)
   Genes: k141_34_267
   MetaNetX MNXR104024

6. R 3 Hydroxyacid Acyl CoA Synthetase  C40 (ACSPHAC40)
   ATP + (R)-3-Hydroxybutanoate + CoA -> (R)-3-Hydroxybutyryl-CoA + AMP + Diphosphate  (cytosol)
   Genes: k141_62_12

7. 3R  3 Hydroxyacyl CoANADP oxidoreductase (RHACOAR100), EC 1.1.1.36
   3-Oxodecanoyl-CoA + H+ + NADPH <-> (R)-Hydroxydecanoyl-CoA + NADP+  (cytosol)
   Genes: k141_34_267
   MetaNetX MNXR104020

8. 3 hydroxyacyl Coa dehydratase   3R  3 hydroxydecanoyl CoA (RECOAH4)
   (R)-Hydroxydecanoyl-CoA <-> Trans-Dec-2-enoyl-CoA + H2O  (cytosol)
   Genes: k141_101_28

9. R hydroxy acyl CoA thioesterase  C100 (RHACOAE100)
   (R)-Hydroxydecanoyl-CoA + H2O -> 3 hydroxydecanoic acid + CoA + H+  (cytosol)

10. R 3 Hydroxyacid Acyl CoA Synthetase  C100 (ACSPHAC100)
   3 hydroxydecanoic acid + ATP + CoA -> (R)-Hydroxydecanoyl-CoA + AMP + Diphosphate  (cytosol)
   Genes: k141_62_12

11. 3R  3 Hydroxyacyl CoANADP oxidoreductase (RHACOAR101)
   3 oxo 4Z decenoyl CoA + H+ + NADPH <-> 3 Hydroxy 4Z decenoyl CoA + NADP+  (cytosol)
   Genes: k141_34_267

12. 3 hydroxyacyl Coa dehydratase   R  3 hydroxy  4Z  decenyl CoA (RECOAH26)
   3 Hydroxy 4Z decenoyl CoA <-> 2 trans 4 cis decadienoyl CoA + H2O  (cytosol)
   Genes: k141_101_28

13. R hydroxy phenyl acyl CoA thioesterase  C101 (RHACOAEP101)
   3 Hydroxy 4Z decenoyl CoA + H2O -> 3 Hydroxy 4Z decenic acid + CoA + H+  (cytosol)

14. R 3 Hydroxyacid Acyl CoA Synthetase  C101 (ACSPHAC101)
   3 Hydroxy 4Z decenic acid + ATP + CoA -> 3 Hydroxy 4Z decenoyl CoA + AMP + Diphosphate  (cytosol)
   Genes: k141_62_12

15. R  Hydroxyacyl CoANADP oxidoreductase (RHACOAR120)
   3-Oxododecanoyl-CoA + H+ + NADPH <-> (R)-3-Hydroxydodecanoyl-CoA + NADP+  (cytosol)
   Genes: k141_34_267
   Rhea 45848, 45849; MetaNetX MNXR104021

16. 3 hydroxyacyl Coa dehydratase   3R  3 hydroxydodecanoyl CoA (RECOAH5)
   (R)-3-Hydroxydodecanoyl-CoA <-> Trans-Dodec-2-enoyl-CoA + H2O  (cytosol)
   Genes: k141_101_28

17. R hydroxy acyl CoA thioesterase  C120 (RHACOAE120)
   (R)-3-Hydroxydodecanoyl-CoA + H2O -> 3 Hydroxydodecanoic acid + CoA + H+  (cytosol)

18. R 3 Hydroxyacid Acyl CoA Synthetase  C120 (ACSPHAC120)
   3 Hydroxydodecanoic acid + ATP + CoA -> (R)-3-Hydroxydodecanoyl-CoA + AMP + Diphosphate  (cytosol)
   Genes: k141_62_12

19. R  Hydroxyacyl CoANADP oxidoreductase (RHACOAR121d5)
   3 oxo 5Z dodedecenyl CoA + H+ + NADPH <-> (R)-Hydroxydodecanoyl-5-en-CoA + NADP+  (cytosol)
   Genes: k141_34_267

20. 3 hydroxyacyl Coa dehydratase   3R  3 hydroxy  5Z  dodedecenyl CoA (RECOAH22)
   (R)-Hydroxydodecanoyl-5-en-CoA <-> Trans cis dodedeca 2 5 dienoyl CoA + H2O  (cytosol)
   Genes: k141_101_28

21. R hydroxy acyl CoA thioesterase  C121 (RHACOAE121)
   (R)-Hydroxydodecanoyl-5-en-CoA + H2O -> 3 Hydroxydodecanoic 5 en acid + CoA + H+  (cytosol)

22. R 3 Hydroxyacid Acyl CoA Synthetase  C121 (ACSPHAC121)
   3 Hydroxydodecanoic 5 en acid + ATP + CoA -> (R)-Hydroxydodecanoyl-5-en-CoA + AMP + Diphosphate  (cytosol)
   Genes: k141_62_12

23. R  Hydroxyacyl CoANADP oxidoreductase (RHACOAR121d6)
   3 oxo 6Z dodedecenyl CoA + H+ + NADPH <-> 3 hydroxy 6Z dodedecenyl CoA + NADP+  (cytosol)
   Genes: k141_34_267

24. 3 hydroxyacyl Coa dehydratase   R  3 hydroxy  6Z  dodedecenyl CoA (RECOAH25)
   3 hydroxy 6Z dodedecenyl CoA <-> Trans cis dodedec 2 6 dienoyl CoA + H2O  (cytosol)
   Genes: k141_101_28

25. R hydroxy acyl CoA thioesterase  C121d6 (RHACOAE121d6)
   3 hydroxy 6Z dodedecenyl CoA + H2O -> 3 Hydroxydodecanoic 6 en acid + CoA + H+  (cytosol)

26. R 3 Hydroxyacid Acyl CoA Synthetase  C121d6 (ACSPHAC121d6)
   3 Hydroxydodecanoic 6 en acid + ATP + CoA -> 3 hydroxy 6Z dodedecenyl CoA + AMP + Diphosphate  (cytosol)
   Genes: k141_62_12

27. 3R  3 Hydroxyacyl CoANADP oxidoreductase (RHACOAR140), EC 1.1.1.36
   3-Oxotetradecanoyl-CoA + H+ + NADPH <-> (R)-3-hydroxytetradecanoyl-coa + NADP+  (cytosol)
   Genes: k141_34_267
   MetaNetX MNXR104022

28. 3 hydroxyacyl Coa dehydratase   3R  3 hydroxytetradecanoyl CoA (RECOAH6)
   (R)-3-hydroxytetradecanoyl-coa <-> H2O + Trans-Tetradec-2-enoyl-CoA  (cytosol)
   Genes: k141_101_28

29. R hydroxy acyl CoA thioesterase  C140 (RHACOAE140)
   (R)-3-hydroxytetradecanoyl-coa + H2O -> 3 Hydroxytetradecanoic acid + CoA + H+  (cytosol)

30. R 3 Hydroxyacid Acyl CoA Synthetase  C140 (ACSPHAC140)
   3 Hydroxytetradecanoic acid + ATP + CoA -> (R)-3-hydroxytetradecanoyl-coa + AMP + Diphosphate  (cytosol)
   Genes: k141_62_12

31. R  Hydroxyacyl CoANADP oxidoreductase (RHACOAR141d5)
   3 oxo 5Z tetradecenyl CoA + H+ + NADPH <-> 3 hydroxy 5Z tetradecenyl CoA + NADP+  (cytosol)
   Genes: k141_34_267

32. 3 hydroxyacyl Coa dehydratase   3R  3 hydroxy  5Z  tetradecenyl CoA (RECOAH23)
   3 hydroxy 5Z tetradecenyl CoA <-> H2O + Trans cis tetradeca 2 5 dienoyl CoA  (cytosol)
   Genes: k141_101_28

33. R hydroxy acyl CoA thioesterase  C141 (RHACOAE141d5)
   3 hydroxy 5Z tetradecenyl CoA + H2O -> 3 hydroxy 5Z tetradecenic acid + CoA + H+  (cytosol)

34. R 3 Hydroxyacid Acyl CoA Synthetase  C141 (ACSPHAC141d5)
   3 hydroxy 5Z tetradecenic acid + ATP + CoA -> 3 hydroxy 5Z tetradecenyl CoA + AMP + Diphosphate  (cytosol)
   Genes: k141_62_12

35. R  Hydroxyacyl CoANADP oxidoreductase (RHACOAR141d7)
   3 oxo 7Z tetradecenyl CoA + H+ + NADPH <-> (R)-3-hydroxy-cis-myristol-7-eoyl-CoA + NADP+  (cytosol)
   Genes: k141_34_267

36. 3 hydroxyacyl Coa dehydratase   3R  3 hydroxy  7Z  tetradecenyl CoA (RECOAH21)
   (R)-3-hydroxy-cis-myristol-7-eoyl-CoA <-> H2O + Trans cis tetradeca 2 7 dienoyl CoA  (cytosol)
   Genes: k141_101_28

37. R hydroxy acyl CoA thioesterase  C141 (RHACOAE141)
   (R)-3-hydroxy-cis-myristol-7-eoyl-CoA + H2O -> 3 hydroxy cis myristol 7 en + CoA + H+  (cytosol)

38. R 3 Hydroxyacid Acyl CoA Synthetase  C141 (ACSPHAC141)
   3 hydroxy cis myristol 7 en + ATP + CoA -> (R)-3-hydroxy-cis-myristol-7-eoyl-CoA + AMP + Diphosphate  (cytosol)
   Genes: k141_62_12

39. R  Hydroxyacyl CoANADP oxidoreductase (RHACOAR142)
   3 oxo 5Z 8Z tetradec dienyl CoA + H+ + NADPH <-> 3 hydroxy 5Z 8Z tetradecedienyl CoA + NADP+  (cytosol)
   Genes: k141_34_267

40. 3 hydroxyacyl Coa dehydratase   3R  3 hydroxy 5Z 8Z  tetradecedienyl CoA (RECOAH24)
   3 hydroxy 5Z 8Z tetradecedienyl CoA <-> H2O + Trans cis cis tetradec 2 5 8 trienoyl CoA  (cytosol)
   Genes: k141_101_28

41. R hydroxy acyl CoA thioesterase  C142 (RHACOAE142)
   3 hydroxy 5Z 8Z tetradecedienyl CoA + H2O -> 3 hydroxy 5Z 8Z tetradecedienic acid + CoA + H+  (cytosol)

42. R 3 Hydroxyacid Acyl CoA Synthetase  C142 (ACSPHAC142)
   3 hydroxy 5Z 8Z tetradecedienic acid + ATP + CoA -> 3 hydroxy 5Z 8Z tetradecedienyl CoA + AMP + Diphosphate  (cytosol)
   Genes: k141_62_12

43. 3R  3 Hydroxyacyl CoANADP oxidoreductase (RHACOAR60), EC 1.1.1.36
   3-Oxohexanoyl-CoA + H+ + NADPH <-> (R)-Hydroxyhexanoyl-CoA + NADP+  (cytosol)
   Genes: k141_34_267
   MetaNetX MNXR104023

44. 3 hydroxyacyl Coa dehydratase   3R  3 hydroxyhexanoyl CoA (RECOAH2)
   (R)-Hydroxyhexanoyl-CoA <-> H2O + Trans-Hex-2-enoyl-CoA  (cytosol)
   Genes: k141_101_28

45. R hydroxy acyl CoA thioesterase  C60 (RHACOAE60)
   (R)-Hydroxyhexanoyl-CoA + H2O -> 3 hydroxyhexanoic acid + CoA + H+  (cytosol)

46. R 3 Hydroxyacid Acyl CoA Synthetase  C60 (ACSPHAC60)
   3 hydroxyhexanoic acid + ATP + CoA -> (R)-Hydroxyhexanoyl-CoA + AMP + Diphosphate  (cytosol)
   Genes: k141_62_12

47. 3R  3 Hydroxyacyl CoANADP oxidoreductase (RHACOAR70)
   3 oxoheptanoyl CoA + H+ + NADPH <-> 3 Hydroxyheptanoyl CoA + NADP+  (cytosol)
   Genes: k141_34_267

48. 3 hydroxyacyl Coa dehydratase   3R  3 hydroxyheptanoyl CoA (RECOAH9)
   3 Hydroxyheptanoyl CoA <-> H2O + Hep 2 enoyl CoA  (cytosol)
   Genes: k141_101_28

49. R hydroxy acyl CoA thioesterase  C70 (RHACOAE70)
   3 Hydroxyheptanoyl CoA + H2O -> 3 hydroxyheptanoic acid + CoA + H+  (cytosol)

50. R 3 Hydroxyacid Acyl CoA Synthetase  C70 (ACSPHAC70)
   3 hydroxyheptanoic acid + ATP + CoA -> 3 Hydroxyheptanoyl CoA + AMP + Diphosphate  (cytosol)
   Genes: k141_62_12

51. 3R  3 Hydroxyacyl CoANADP oxidoreductase (RHACOAR90)
   3 Oxononanoyl CoA + H+ + NADPH <-> 3 Hydroxynonanoyl CoA + NADP+  (cytosol)
   Genes: k141_34_267

52. 3 hydroxyacyl Coa dehydratase   3R  3 hydroxynonanoyl CoA (RECOAH10)
   3 Hydroxynonanoyl CoA <-> H2O + Nona 2 enoyl CoA  (cytosol)
   Genes: k141_101_28

53. R hydroxy acyl CoA thioesterase  C90 (RHACOAE90)
   3 Hydroxynonanoyl CoA + H2O -> 3 hydroxynonanoic acid + CoA + H+  (cytosol)

54. R 3 Hydroxyacid Acyl CoA Synthetase  C90 (ACSPHAC90)
   3 hydroxynonanoic acid + ATP + CoA -> 3 Hydroxynonanoyl CoA + AMP + Diphosphate  (cytosol)
   Genes: k141_62_12

55. R  Hydroxyacyl CoANADP oxidoreductase (RHACOARP100)
   3 Oxophenyldecanoyl CoA + H+ + NADPH <-> 3 Hydroxyphenyldecanoyl CoA + NADP+  (cytosol)
   Genes: k141_34_267

56. 3 hydroxyacyl Coa dehydratase   3R  3 hydroxyphenyldecanoyl CoA (RECOAH11)
   3 Hydroxyphenyldecanoyl CoA <-> H2O + Phenyl deca 2 enoyl CoA  (cytosol)
   Genes: k141_101_28

57. R hydroxy phenyl acyl CoA thioesterase  Phenyl C100 (RHACOAEP100)
   3 Hydroxyphenyldecanoyl CoA + H2O -> 3 Hydroxy 10 phenyldecanoic acid + CoA + H+  (cytosol)

58. R 3 Hydroxyacid Acyl CoA Synthetase  Phenyl C100 (ACSPHACP100)
   3 Hydroxy 10 phenyldecanoic acid + ATP + CoA -> 3 Hydroxyphenyldecanoyl CoA + AMP + Diphosphate  (cytosol)
   Genes: k141_62_12

59. R  Hydroxyacyl CoANADP oxidoreductase (RHACOARP40)
   3 Oxophenylbutanoyl CoA + H+ + NADPH <-> 3 Hydroxyphenylbutanoyl CoA + NADP+  (cytosol)
   Genes: k141_34_267

60. 3 hydroxyacyl Coa dehydratase   3R  3 hydroxyphenylbutanoyl CoA (RECOAH17)
   3 Hydroxyphenylbutanoyl CoA <-> H2O + 4 Phenyl but 2 enoyl CoA  (cytosol)
   Genes: k141_101_28

61. R hydroxy phenyl acyl CoA thioesterase  Phenyl C40 (RHACOAEP40)
   3 Hydroxyphenylbutanoyl CoA + H2O -> 3 Hydroxyphenylbutanoic acid + CoA + H+  (cytosol)

62. R 3 Hydroxyacid Acyl CoA Synthetase  Phenyl C40 (ACSPHACP40)
   3 Hydroxyphenylbutanoic acid + ATP + CoA -> 3 Hydroxyphenylbutanoyl CoA + AMP + Diphosphate  (cytosol)
   Genes: k141_62_12

63. R  Hydroxyacyl CoANADP oxidoreductase (RHACOARP50)
   3 Oxophenylpentanoyl CoA + H+ + NADPH <-> 3 Hydroxyphenylpentanoyl CoA + NADP+  (cytosol)
   Genes: k141_34_267

64. 3 hydroxyacyl Coa dehydratase   3R  3 hydroxyphenylpentanoyl CoA (RECOAH16)
   3 Hydroxyphenylpentanoyl CoA <-> H2O + Phenyl pent 2 enoyl CoA  (cytosol)
   Genes: k141_101_28

65. R hydroxy phenyl acyl CoA thioesterase  Phenyl C50 (RHACOAEP50)
   3 Hydroxyphenylpentanoyl CoA + H2O -> 3 Hydroxy 5 phenylpentanoic acic + CoA + H+  (cytosol)

66. R 3 Hydroxyacid Acyl CoA Synthetase  Phenyl C50 (ACSPHACP50)
   3 Hydroxy 5 phenylpentanoic acic + ATP + CoA -> 3 Hydroxyphenylpentanoyl CoA + AMP + Diphosphate  (cytosol)
   Genes: k141_62_12

67. R  Hydroxyacyl CoANADP oxidoreductase (RHACOARP60)
   3 Oxophenylhexanoyl CoA + H+ + NADPH <-> 3 Hydroxyphenylhexanoyl CoA + NADP+  (cytosol)
   Genes: k141_34_267

68. 3 hydroxyacyl Coa dehydratase   3R  3 hydroxyphenylhexanoyl CoA (RECOAH15)
   3 Hydroxyphenylhexanoyl CoA <-> H2O + Phenyl hexa 2 enoyl CoA  (cytosol)
   Genes: k141_101_28

69. R hydroxy phenyl acyl CoA thioesterase  Phenyl C60 (RHACOAEP60)
   3 Hydroxyphenylhexanoyl CoA + H2O -> 3 Hydroxy 6 phenylhexanoic acid + CoA + H+  (cytosol)

70. R 3 Hydroxyacid Acyl CoA Synthetase  Phenyl C60 (ACSPHACP60)
   3 Hydroxy 6 phenylhexanoic acid + ATP + CoA -> 3 Hydroxyphenylhexanoyl CoA + AMP + Diphosphate  (cytosol)
   Genes: k141_62_12

71. R  Hydroxyacyl CoANADP oxidoreductase (RHACOARP70)
   3 Oxophenylheptanoyl CoA + H+ + NADPH <-> 3 Hydroxyphenylheptanoyl CoA + NADP+  (cytosol)
   Genes: k141_34_267

72. 3 hydroxyacyl Coa dehydratase   3R  3 hydroxyphenylheptanoyl CoA (RECOAH14)
   3 Hydroxyphenylheptanoyl CoA <-> H2O + Phenyl hepta 2 enoyl CoA  (cytosol)
   Genes: k141_101_28

73. R hydroxy phenyl acyl CoA thioesterase  Phenyl C70 (RHACOAEP70)
   3 Hydroxyphenylheptanoyl CoA + H2O -> 3 Hydroxy 7 phenylheptanoic acid + CoA + H+  (cytosol)

74. R 3 Hydroxyacid Acyl CoA Synthetase  Phenyl C70 (ACSPHACP70)
   3 Hydroxy 7 phenylheptanoic acid + ATP + CoA -> 3 Hydroxyphenylheptanoyl CoA + AMP + Diphosphate  (cytosol)
   Genes: k141_62_12

75. R  Hydroxyacyl CoANADP oxidoreductase (RHACOARP80)
   3 Oxophenyloctanoyl CoA + H+ + NADPH <-> 3 Hydroxyphenyloctanoyl CoA + NADP+  (cytosol)
   Genes: k141_34_267

76. 3 hydroxyacyl Coa dehydratase   3R  3 hydroxyphenyloctanoyl CoA (RECOAH13)
   3 Hydroxyphenyloctanoyl CoA <-> H2O + Phenyl octa 2 enoyl CoA  (cytosol)
   Genes: k141_101_28

77. R hydroxy phenyl acyl CoA thioesterase  Phenyl C80 (RHACOAEP80)
   3 Hydroxyphenyloctanoyl CoA + H2O -> 3 Hydroxy 8 phenyloctanoic acid + CoA + H+  (cytosol)

78. R 3 Hydroxyacid Acyl CoA Synthetase  Phenyl C80 (ACSPHACP80)
   3 Hydroxy 8 phenyloctanoic acid + ATP + CoA -> 3 Hydroxyphenyloctanoyl CoA + AMP + Diphosphate  (cytosol)
   Genes: k141_62_12

79. R  Hydroxyacyl CoANADP oxidoreductase (RHACOARP90)
   3 Oxophenylnonanoyl CoA + H+ + NADPH <-> 3 Hydroxyphenylnonanoyl CoA + NADP+  (cytosol)
   Genes: k141_34_267

80. 3 hydroxyacyl Coa dehydratase   3R  3 hydroxyphenylnonanoyl CoA (RECOAH12)
   3 Hydroxyphenylnonanoyl CoA <-> H2O + Phenyl nona 2 enoyl CoA  (cytosol)
   Genes: k141_101_28

81. R hydroxy phenyl acyl CoA thioesterase  Phenyl C90 (RHACOAEP90)
   3 Hydroxyphenylnonanoyl CoA + H2O -> 3 Hydroxy 9 phenylnonanoic acid + CoA + H+  (cytosol)

82. R 3 Hydroxyacid Acyl CoA Synthetase  Phenyl C90 (ACSPHACP90)
   3 Hydroxy 9 phenylnonanoic acid + ATP + CoA -> 3 Hydroxyphenylnonanoyl CoA + AMP + Diphosphate  (cytosol)
   Genes: k141_62_12

83. R  Hydroxyacyl CoANADP oxidoreductase (RHACOART60)
   3 Oxo 6 acetylthiohexanoyl CoA + H+ + NADPH <-> 3 Hydroxy 6 acetylthiohexanoyl CoA + NADP+  (cytosol)
   Genes: k141_34_267

84. 3 hydroxyacyl Coa dehydratase   3R  3 hydroxy 6 acetylthiohexanoyl CoA (RECOAH19)
   3 Hydroxy 6 acetylthiohexanoyl CoA <-> 6 acetylthiohex 2 enoyl CoA + H2O  (cytosol)
   Genes: k141_101_28

85. R hydroxy acetylthio acyl CoA thioesterase  Acetylthio C60 (RHACOAET60)
   3 Hydroxy 6 acetylthiohexanoyl CoA + H2O -> 3 Hydroxy 6acetylthiohexanoic acid + CoA + H+  (cytosol)

86. R 3 Hydroxyacid Acyl CoA Synthetase  Acetylthio C60 (ACSPHACT60)
   3 Hydroxy 6acetylthiohexanoic acid + ATP + CoA -> 3 Hydroxy 6 acetylthiohexanoyl CoA + AMP + Diphosphate  (cytosol)
   Genes: k141_62_12

87. R 3 Hydroxyacid Acyl CoA Synthetase  C160 (ACSPHAC160)
   3 Hydroxyhexadecanoic acid + ATP + CoA -> 3 Hydroxyhexadecanoyl CoA + AMP + Diphosphate  (cytosol)
   Genes: k141_62_12

88. 3 hydroxyacyl Coa dehydratase   3R  3 hydroxyhexadecanoyl CoA (RECOAH7)
   3 Hydroxyhexadecanoyl CoA <-> H2O + Trans-Hexadec-2-enoyl-CoA  (cytosol)
   Genes: k141_101_28

89. R hydroxy acyl CoA thioesterase  C160 (RHACOAE160)
   3 Hydroxyhexadecanoyl CoA + H2O -> 3 Hydroxyhexadecanoic acid + CoA + H+  (cytosol)

90. R 3 Hydroxyacid Acyl CoA Synthetase  C50 (ACSPHAC50)
   3 Hydroxypentanoic acid + ATP + CoA -> 3 Hydroxpypentoyl CoA + AMP + Diphosphate  (cytosol)
   Genes: k141_62_12

91. 3 hydroxyacyl Coa dehydratase   3R  3 hydroxypentanoyl CoA (RECOAH8)
   3 Hydroxpypentoyl CoA <-> H2O + Pent-2-enoyl-CoA  (cytosol)
   Genes: k141_101_28

92. R hydroxy acyl CoA thioesterase  C50 (RHACOAE50)
   3 Hydroxpypentoyl CoA + H2O -> 3 Hydroxypentanoic acid + CoA + H+  (cytosol)

93. R 3 Hydroxyacid Acyl CoA Synthetase  Acetylthio C40 (ACSPHACT40)
   3 Hydroxy 4 acetylthiobutanoic acid + ATP + CoA -> 3 Hydroxy 4 acetylthiobutanyl CoA + AMP + Diphosphate  (cytosol)
   Genes: k141_62_12

94. 3 hydroxyacyl Coa dehydratase   3R  3 hydroxy 4 acetylthiobutanoyl CoA (RECOAH20)
   3 Hydroxy 4 acetylthiobutanyl CoA <-> 4 acetylthiobut 2 enoyl CoA + H2O  (cytosol)
   Genes: k141_101_28

95. R hydroxy acetylthio acyl CoA thioesterase  Acetylthio C40 (RHACOAET40)
   3 Hydroxy 4 acetylthiobutanyl CoA + H2O -> 3 Hydroxy 4 acetylthiobutanoic acid + CoA + H+  (cytosol)